bin1.fa_assembly.RAST.mdl (vicru93/Community-scale-metabolic-modelling-in-AD): Purine metabolism
Organism: an organism or community that the file does not name
53 reactions and 65 genes.
The model file names no subsystems; reactions are grouped by the subsystem or pathway that their identifiers have in BiGG, VMH, KEGG or MetaCyc, so a group may be only a fragment of its pathway.

1. N6-(1,2-dicarboxyethyl)AMP AMP-lyase (fumarate-forming) (rxn00800_c0), EC 4.3.2.2
   Adenylosuccinate <-> AMP + Fumarate  (cytosol)
   Genes: bin1.fa_assembly.RAST.CDS.1463 or bin1.fa_assembly.RAST.CDS.1463

2. 1-(5'-Phosphoribosyl)-5-amino-4-(N-succinocarboxamide)-imidazole AMP-lyase (rxn03136_c0), EC 4.3.2.2
   SAICAR <-> H+ + Fumarate + AICAR  (cytosol)
   Genes: bin1.fa_assembly.RAST.CDS.1463

3. 10-Formyltetrahydrofolate:5'-phosphoribosyl-5-amino-4-imidazolecarboxamide formyltransferase (rxn03137_c0), EC 2.1.2.3
   10-Formyltetrahydrofolate + AICAR <-> Tetrahydrofolate + FAICAR  (cytosol)
   Genes: bin1.fa_assembly.RAST.CDS.1072

4. IMP 1,2-hydrolase (decyclizing) (rxn00832_c0), EC 2.1.2.3, 3.5.4.10
   H2O + IMP <-> FAICAR  (cytosol)
   Genes: bin1.fa_assembly.RAST.CDS.1072

5. XTP pyrophosphohydrolase (rxn01962_c0), EC 3.6.1.66, 3.6.1.19, 3.6.1.-
   H2O + XTP -> PPi + 2 H+ + XMP  (cytosol)
   Genes: bin1.fa_assembly.RAST.CDS.485

6. Xanthosine 5'-phosphate phosphohydrolase (rxn01961_c0), EC 3.1.3.5
   H2O + XMP -> Phosphate + Xanthosine  (cytosol)
   Genes: (bin1.fa_assembly.RAST.CDS.385 and bin1.fa_assembly.RAST.CDS.385_mRNA) or (bin1.fa_assembly.RAST.CDS.753 and bin1.fa_assembly.RAST.CDS.753_mRNA)

7. Xanthosine:orthophosphate ribosyltransferase (rxn01649_c0), EC 2.4.2.1, 2.4.2.-
   Phosphate + Xanthosine <-> XAN + Ribose 1-phosphate  (cytosol)
   Genes: bin1.fa_assembly.RAST.CDS.1946_mRNA and bin1.fa_assembly.RAST.CDS.1946

8. hypoxanthine:NAD+ oxidoreductase (rxn01297_c0), EC 1.17.1.4
   H2O + NAD + HYXN <-> NADH + H+ + XAN  (cytosol)
   Genes: bin1.fa_assembly.RAST.CDS.12 and bin1.fa_assembly.RAST.CDS.1484 and bin1.fa_assembly.RAST.CDS.1484_mRNA and bin1.fa_assembly.RAST.CDS.1442 and bin1.fa_assembly.RAST.CDS.12_mRNA and bin1.fa_assembly.RAST.CDS.1995 and bin1.fa_assembly.RAST.CDS.1282_mRNA and bin1.fa_assembly.RAST.CDS.1281 and bin1.fa_assembly.RAST.CDS.80 and bin1.fa_assembly.RAST.CDS.1442_mRNA and bin1.fa_assembly.RAST.CDS.1282 and bin1.fa_assembly.RAST.CDS.1281_mRNA

9. xanthine:NAD+ oxidoreductase (rxn01522_c0), EC 1.1.1.204, 1.17.1.4
   H2O + NAD + XAN -> NADH + H+ + Urate  (cytosol)
   Genes: bin1.fa_assembly.RAST.CDS.12 and bin1.fa_assembly.RAST.CDS.1484 and bin1.fa_assembly.RAST.CDS.1484_mRNA and bin1.fa_assembly.RAST.CDS.1442 and bin1.fa_assembly.RAST.CDS.12_mRNA and bin1.fa_assembly.RAST.CDS.1995 and bin1.fa_assembly.RAST.CDS.1282_mRNA and bin1.fa_assembly.RAST.CDS.1281 and bin1.fa_assembly.RAST.CDS.80 and bin1.fa_assembly.RAST.CDS.1442_mRNA and bin1.fa_assembly.RAST.CDS.1282 and bin1.fa_assembly.RAST.CDS.1281_mRNA

10. XMP:pyrophosphate phosphoribosyltransferase (rxn01544_c0), EC 2.4.2.22, 2.4.2.8
   PRPP + XAN -> PPi + H+ + XMP  (cytosol)
   Genes: bin1.fa_assembly.RAST.CDS.339 and bin1.fa_assembly.RAST.CDS.339_mRNA

11. IMP:NAD+ oxidoreductase (rxn00834_c0), EC 1.1.1.205
   H2O + NAD + IMP <-> NADH + H+ + XMP  (cytosol)
   Genes: bin1.fa_assembly.RAST.CDS.268

12. Xanthosine-5'-phosphate:ammonia ligase (AMP-forming) (rxn00916_c0), EC 6.3.5.2, 6.3.4.1
   ATP + NH3 + XMP -> PPi + AMP + 3 H+ + GMP  (cytosol)

13. Guanosine 5'-monophosphate phosphohydrolase (rxn00913_c0), EC 3.1.3.5
   H2O + GMP -> Phosphate + Guanosine  (cytosol)
   Genes: (bin1.fa_assembly.RAST.CDS.385 and bin1.fa_assembly.RAST.CDS.385_mRNA) or (bin1.fa_assembly.RAST.CDS.753 and bin1.fa_assembly.RAST.CDS.753_mRNA)

14. guanosine:phosphate alpha-D-ribosyltransferase (rxn01548_c0), EC 2.4.2.1, 2.4.2.15
   Phosphate + Guanosine <-> Guanine + Ribose 1-phosphate  (cytosol)
   Genes: bin1.fa_assembly.RAST.CDS.1946_mRNA and bin1.fa_assembly.RAST.CDS.1946

15. GMP:diphosphate 5-phospho-alpha-D-ribosyltransferase (rxn00915_c0), EC 2.4.2.22, 2.4.2.7, 2.4.2.8
   PRPP + Guanine -> PPi + H+ + GMP  (cytosol)
   Genes: bin1.fa_assembly.RAST.CDS.31 and bin1.fa_assembly.RAST.CDS.31_mRNA

16. ATP:GMP phosphotransferase (rxn00239_c0), EC 2.7.4.8
   ATP + H+ + GMP <-> ADP + GDP  (cytosol)
   Genes: bin1.fa_assembly.RAST.CDS.1192_mRNA and bin1.fa_assembly.RAST.CDS.1192

17. Deoxyguanosine:orthophosphate ribosyltransferase (rxn01446_c0), EC 2.4.2.1, 2.4.2.4
   Phosphate + Deoxyguanosine <-> Guanine + deoxyribose-1-phosphate  (cytosol)
   Genes: bin1.fa_assembly.RAST.CDS.1946_mRNA and bin1.fa_assembly.RAST.CDS.1946

18. Guanine aminohydrolase (rxn01225_c0), EC 3.5.4.3
   H2O + H+ + Guanine -> NH3 + XAN  (cytosol)
   Genes: bin1.fa_assembly.RAST.CDS.676

19. Deoxyadenosine:orthophosphate ribosyltransferase (rxn01859_c0), EC 2.4.2.1
   Phosphate + Deoxyadenosine <-> Adenine + deoxyribose-1-phosphate  (cytosol)
   Genes: bin1.fa_assembly.RAST.CDS.1946_mRNA and bin1.fa_assembly.RAST.CDS.1946

20. Adenine aminohydrolase (rxn00926_c0), EC 3.5.4.2
   H2O + H+ + Adenine -> NH3 + HYXN  (cytosol)
   Genes: bin1.fa_assembly.RAST.CDS.177_mRNA and bin1.fa_assembly.RAST.CDS.2051 and bin1.fa_assembly.RAST.CDS.2051_mRNA and bin1.fa_assembly.RAST.CDS.1333_mRNA and bin1.fa_assembly.RAST.CDS.177 and bin1.fa_assembly.RAST.CDS.1333

21. IMP:diphosphate phospho-D-ribosyltransferase (rxn00836_c0), EC 2.4.2.8
   PRPP + HYXN -> PPi + H+ + IMP  (cytosol)
   Genes: bin1.fa_assembly.RAST.CDS.31 and bin1.fa_assembly.RAST.CDS.31_mRNA

22. Inosine 5'-monophosphate phosphohydrolase (rxn00831_c0), EC 3.1.3.99, 3.1.3.5
   H2O + IMP -> Phosphate + Inosine  (cytosol)
   Genes: (bin1.fa_assembly.RAST.CDS.385 and bin1.fa_assembly.RAST.CDS.385_mRNA) or (bin1.fa_assembly.RAST.CDS.753 and bin1.fa_assembly.RAST.CDS.753_mRNA)

23. inosine:phosphate alpha-D-ribosyltransferase (rxn01358_c0), EC 2.4.2.1, 2.4.2.15
   Phosphate + Inosine <-> HYXN + Ribose 1-phosphate  (cytosol)
   Genes: bin1.fa_assembly.RAST.CDS.1946_mRNA and bin1.fa_assembly.RAST.CDS.1946

24. Deoxyinosine:orthophosphate ribosyltransferase (rxn01985_c0), EC 2.4.2.1, 2.4.2.4
   Phosphate + Deoxyinosine <-> HYXN + deoxyribose-1-phosphate  (cytosol)
   Genes: bin1.fa_assembly.RAST.CDS.1946_mRNA and bin1.fa_assembly.RAST.CDS.1946

25. Adenosine:phosphate alpha-D-ribosyltransferase (rxn01138_c0), EC 2.4.2.1
   Phosphate + Adenosine <-> Adenine + Ribose 1-phosphate  (cytosol)
   Genes: bin1.fa_assembly.RAST.CDS.1946_mRNA and bin1.fa_assembly.RAST.CDS.1946

26. AMP aminohydrolase (rxn00130_c0), EC 3.5.4.17, 3.5.4.6
   NH3 + IMP -> H2O + AMP + H+  (cytosol)

27. guanosine-3',5'-bis(diphosphate) 3'-diphosphohydrolase (rxn00242_c0), EC 3.1.7.2
   H2O + Guanosine 3',5'-bis(diphosphate) -> PPi + GDP  (cytosol)
   Genes: bin1.fa_assembly.RAST.CDS.1089

28. ATP:AMP phosphotransferase (rxn00097_c0), EC 2.7.4.3
   ATP + AMP + H+ <-> 2 ADP  (cytosol)
   Genes: bin1.fa_assembly.RAST.CDS.1251 and bin1.fa_assembly.RAST.CDS.1522 and bin1.fa_assembly.RAST.CDS.1522_mRNA and bin1.fa_assembly.RAST.CDS.1251_mRNA

29. 2'-Deoxyguanosine 5'-triphosphate:oxydized-thioredoxin 2'-oxidoreductase (rxn05234_c0), EC 1.17.4.2
   GTP + trdrd -> H2O + dGTP + trdox  (cytosol)
   Genes: bin1.fa_assembly.RAST.CDS.1217_mRNA and bin1.fa_assembly.RAST.CDS.1217

30. ATP:dGDP phosphotransferase (rxn01353_c0), EC 2.7.4.6
   ATP + dGDP <-> ADP + dGTP  (cytosol)
   Genes: bin1.fa_assembly.RAST.CDS.876 and bin1.fa_assembly.RAST.CDS.876_mRNA

31. 2'-Deoxyguanosine 5'-triphosphate diphosphohydrolase (rxn01351_c0), EC 3.6.1.19, 3.6.1.-
   H2O + dGTP -> PPi + 2 H+ + dGMP  (cytosol)
   Genes: bin1.fa_assembly.RAST.CDS.900 and bin1.fa_assembly.RAST.CDS.900_mRNA

32. 2'-Deoxyguanosine 5'-monophosphate phosphohydrolase (rxn01445_c0), EC 3.1.3.5
   H2O + dGMP -> Phosphate + Deoxyguanosine  (cytosol)
   Genes: (bin1.fa_assembly.RAST.CDS.385 and bin1.fa_assembly.RAST.CDS.385_mRNA) or (bin1.fa_assembly.RAST.CDS.753 and bin1.fa_assembly.RAST.CDS.753_mRNA)

33. ATP:(d)GMP phosphotransferase (rxn01509_c0), EC 2.7.4.12, 2.7.4.8
   ATP + H+ + dGMP <-> ADP + dGDP  (cytosol)
   Genes: bin1.fa_assembly.RAST.CDS.1192_mRNA and bin1.fa_assembly.RAST.CDS.1192

34. ATP:GDP phosphotransferase (rxn00237_c0), EC 2.7.4.6
   ATP + GDP <-> ADP + GTP  (cytosol)
   Genes: bin1.fa_assembly.RAST.CDS.876 and bin1.fa_assembly.RAST.CDS.876_mRNA

35. Adenosine 5'-monophosphate phosphohydrolase (rxn00132_c0), EC 3.1.3.5
   H2O + AMP -> Phosphate + Adenosine  (cytosol)
   Genes: (bin1.fa_assembly.RAST.CDS.385 and bin1.fa_assembly.RAST.CDS.385_mRNA) or (bin1.fa_assembly.RAST.CDS.753 and bin1.fa_assembly.RAST.CDS.753_mRNA)

36. ATP:adenosine 5'-phosphotransferase (rxn00134_c0), EC 2.7.1.20, 2.7.1.74
   ATP + Adenosine -> ADP + AMP + H+  (cytosol)
   Genes: bin1.fa_assembly.RAST.CDS.1676 and bin1.fa_assembly.RAST.CDS.1676_mRNA

37. ATP:IDP phosphotransferase (rxn00515_c0), EC 2.7.4.6
   ATP + IDP <-> ADP + ITP  (cytosol)
   Genes: bin1.fa_assembly.RAST.CDS.876 and bin1.fa_assembly.RAST.CDS.876_mRNA

38. Inosine 5'-triphosphate pyrophosphohydrolase (rxn00514_c0), EC 3.6.1.19, 3.6.1.-, 3.6.1.8
   H2O + ITP -> PPi + 2 H+ + IMP  (cytosol)
   Genes: bin1.fa_assembly.RAST.CDS.485

39. ADPribose ribophosphohydrolase (rxn00775_c0), EC 3.6.1.21, 3.6.1.13, 3.6.1.-, 3.6.1.53
   H2O + ADPribose -> AMP + 2 H+ + ribose-5-phosphate  (cytosol)
   Genes: bin1.fa_assembly.RAST.CDS.1961_mRNA and bin1.fa_assembly.RAST.CDS.1961

40. ATP:GTP 3'-diphosphotransferase (rxn00303_c0), EC 2.7.6.5
   ATP + GTP -> AMP + 2 H+ + Guanosine 5'-triphosphate,3'-diphosphate  (cytosol)
   Genes: bin1.fa_assembly.RAST.CDS.1089

41. ATP:dAMP phosphotransferase (rxn01127_c0), EC 2.7.4.11, 2.7.4.3
   ATP + H+ + dAMP <-> ADP + dADP  (cytosol)
   Genes: bin1.fa_assembly.RAST.CDS.1251 and bin1.fa_assembly.RAST.CDS.1522 and bin1.fa_assembly.RAST.CDS.1522_mRNA and bin1.fa_assembly.RAST.CDS.1251_mRNA

42. ATP:dADP phosphotransferase (rxn00839_c0), EC 2.7.4.6
   ATP + dADP <-> ADP + dATP  (cytosol)
   Genes: bin1.fa_assembly.RAST.CDS.876 and bin1.fa_assembly.RAST.CDS.876_mRNA

43. GTP phosphohydrolase (vesicle-releasing) (rxn00241_c0), EC 3.6.5.2, 3.6.1.15, 3.6.5.4, 3.6.5.3, 3.6.1.5, 3.6.5.5, 3.6.5.1, 3.6.5.6
   H2O + GTP -> Phosphate + GDP + H+  (cytosol)
   Genes: bin1.fa_assembly.RAST.CDS.235 and bin1.fa_assembly.RAST.CDS.907 and bin1.fa_assembly.RAST.CDS.276 and bin1.fa_assembly.RAST.CDS.235_mRNA and bin1.fa_assembly.RAST.CDS.907_mRNA and bin1.fa_assembly.RAST.CDS.352 and bin1.fa_assembly.RAST.CDS.276_mRNA and bin1.fa_assembly.RAST.CDS.352_mRNA

44. 2'-Deoxyadenosine 5'-monophosphate phosphohydrolase (rxn01507_c0), EC 3.1.3.5
   H2O + dAMP -> Phosphate + Deoxyadenosine  (cytosol)
   Genes: (bin1.fa_assembly.RAST.CDS.385 and bin1.fa_assembly.RAST.CDS.385_mRNA) or (bin1.fa_assembly.RAST.CDS.753 and bin1.fa_assembly.RAST.CDS.753_mRNA)

45. GTP diphosphohydrolase (diphosphate-forming) (rxn00301_c0), EC 3.6.1.19, 3.6.1.8
   H2O + GTP -> PPi + 2 H+ + GMP  (cytosol)
   Genes: bin1.fa_assembly.RAST.CDS.900 and bin1.fa_assembly.RAST.CDS.900_mRNA

46. 2'-Deoxyguanosine 5'-diphosphate:oxidized-thioredoxin 2'-oxidoreductase (rxn05233_c0), EC 1.17.4.1
   GDP + trdrd -> H2O + dGDP + trdox  (cytosol)
   Genes: bin1.fa_assembly.RAST.CDS.836 and bin1.fa_assembly.RAST.CDS.330 and bin1.fa_assembly.RAST.CDS.1619

47. ATP:carbamate phosphotransferase (rxn00114_c0), EC 2.7.2.2
   ATP + CO2 + NH3 <-> ADP + 2 H+ + Carbamoylphosphate  (cytosol)
   Genes: bin1.fa_assembly.RAST.CDS.817 and bin1.fa_assembly.RAST.CDS.817_mRNA and bin1.fa_assembly.RAST.CDS.364 and bin1.fa_assembly.RAST.CDS.364_mRNA

48. ATP diphosphohydrolase (diphosphate-forming) (rxn00063_c0), EC 3.6.1.8
   H2O + ATP -> PPi + AMP + 2 H+  (cytosol)
   Genes: bin1.fa_assembly.RAST.CDS.900 and bin1.fa_assembly.RAST.CDS.900_mRNA

49. ATP:dIDP phosphotransferase (rxn02517_c0), EC 2.7.4.6
   ATP + dIDP <-> ADP + dITP  (cytosol)
   Genes: bin1.fa_assembly.RAST.CDS.876 and bin1.fa_assembly.RAST.CDS.876_mRNA

50. 2'-Deoxyinosine-5'-triphosphate pyrophosphohydrolase (rxn02518_c0), EC 3.6.1.19, 3.6.1.-
   H2O + dITP -> PPi + 2 H+ + dIMP  (cytosol)
   Genes: bin1.fa_assembly.RAST.CDS.485

51. 2'-Deoxyadenosine 5'-triphosphate:oxydized-thioredoxin 2'-oxidoreductase (rxn05232_c0), EC 1.17.4.2
   ATP + trdrd -> H2O + dATP + trdox  (cytosol)
   Genes: bin1.fa_assembly.RAST.CDS.1217_mRNA and bin1.fa_assembly.RAST.CDS.1217

52. rxn04457 (rxn04457_c0)
   5-Hydroxy-2-oxo-4-ureido-2,5-dihydro-1H-imidazole-5-carboxylate -> CO2 + (R)-Allantoin  (cytosol)

53. ATP hydrolysis (rxn00062_c0), EC 3.6.3.17, 3.6.4.4, 3.6.3.19, 3.6.3.46, 3.6.3.31, 3.6.3.16, 3.6.3.47, 3.6.3.44, 3.6.3.1, 3.6.3.22, 3.6.3.28, 3.6.4.3, 3.6.3.10, 3.6.3.9, 3.6.3.29, 3.6.4.12, 3.6.3.42, 3.6.4.1, 3.6.3.4, 3.6.3.15, 3.6.4.7, 3.6.3.23, 3.6.3.50, 3.6.3.51, 3.6.4.11, 3.6.3.25, 3.6.4.13, 3.6.3.14, 3.6.3.12, 3.6.3.30, 3.6.3.55, 3.6.3.18, 3.6.3.52, 3.6.3.20, 3.6.3.26, 3.6.3.11, 3.6.3.34, 3.6.3.3, 3.6.3.32, 3.6.3.35, 3.6.3.39, 3.6.3.40, 3.6.1.15, 3.6.3.6, 3.6.4.10, 3.6.4.5, 3.6.1.5, 3.6.4.9, 3.6.3.8, 3.6.3.38, 3.6.3.27, 3.6.3.21, 3.6.3.24, 3.6.3.54, 3.6.1.3, 3.6.3.37, 3.6.3.48, 3.6.3.5, 3.6.3.36, 3.6.1.8, 3.6.3.7, 3.6.3.33, 3.6.3.2, 3.6.3.41, 3.6.4.2, 3.6.4.6, 3.6.3.43, 3.6.3.53, 3.6.4.8, 3.6.3.49
   ATP + H2O -> ADP + Phosphate + H+  (cytosol)